# Cardiolipin Biosynthesis CL(i-14:0/a-13:0/18:2(9Z,11Z)/a-21:0)[rac] (PW363918)

Organism: Homo sapiens
Category: Metabolic

## Summary
Cardiolipin (CL) is an important component of the inner mitochondrial membrane where it constitutes about 20% of the total lipid composition. It is essential for the optimal function of numerous enzymes that are involved in mitochondrial energy metabolism (Wikipedia). Cardiolipin biosynthesis occurs mainly in the mitochondria, but there also exists an alternative synthesis route for CDP-diacylglycerol that takes place in the endoplasmic reticulum. This second route may supplement this pathway. All membrane-localized enzymes are coloured dark green in the image. First, dihydroxyacetone phosphate (or glycerone phosphate) from glycolysis is used by the cytosolic enzyme glycerol-3-phosphate dehydrogenase [NAD(+)] to synthesize sn-glycerol 3-phosphate. Second, the mitochondrial outer membrane enzyme glycerol-3-phosphate acyltransferase esterifies an acyl-group to the sn-1 position of sn-glycerol 3-phosphate to form 1-acyl-sn-glycerol 3-phosphate (lysophosphatidic acid or LPA). Third, the enzyme 1-acyl-sn-glycerol-3-phosphate acyltransferase converts LPA into phosphatidic acid (PA or 1,2-diacyl-sn-glycerol 3-phosphate) by esterifying an acyl-group to the sn-2 position of the glycerol backbone. PA is then transferred to the inner mitochondrial membrane to continue cardiolipin synthesis. Fourth, magnesium-dependent phosphatidate cytidylyltransferase catalyzes the conversion of PA into CDP-diacylglycerol. Fifth, CDP-diacylglycerol--glycerol-3-phosphate 3-phosphatidyltransferase synthesizes phosphatidylglycerophosphate (PGP). Sixth, phosphatidylglycerophosphatase and protein-tyrosine phosphatase dephosphorylates PGP to form phosphatidylglycerol (PG). Last, cardiolipin synthase catalyzes the synthesis of cardiolipin by transferring a phosphatidyl group from a second CDP-diacylglycerol to PG. It requires a divalent metal cation cofactor.

## Proteins
Glycerol-3-phosphate dehydrogenase [NAD(+)], cytoplasmic (GPD1, P21695); 1-Acyl-sn-glycerol-3-phosphate acyltransferase epsilon (AGPAT5, Q9NUQ2); Phosphatidate cytidylyltransferase 2 (CDS2, O95674); CDP-diacylglycerol--glycerol-3-phosphate 3-phosphatidyltransferase, mitochondrial (PGS1, Q32NB8); Phosphatidylglycerophosphatase and protein-tyrosine phosphatase 1 (PTPMT1, Q8WUK0); Cardiolipin synthase (CRLS1, Q9UJA2); Glycerol-3-phosphate acyltransferase

## Genes in the diagram
GPAM

## Metabolites
Anteisotridecanoyl-CoA; CDP-DG(18:2(9Z,11Z)/a-21:0); CDP-DG(i-14:0/a-13:0); Coenzyme A; Cytidine monophosphate; Cytidine triphosphate; Dihydroxyacetone phosphate; Glycerol 3-phosphate; Hydrogen Ion; Isotetradecanoyl-CoA; LysoPA(i-14:0/0:0); NAD; NADH; PA(i-14:0/a-13:0); PG(16:0/16:0); PGP(i-14:0/a-13:0); Phosphate; Pyrophosphate; Water

## Reactions among these elements
1. Dihydroxyacetone phosphate + NADH => Glycerol 3-phosphate + NAD; enzyme: Glycerol-3-phosphate dehydrogenase [NAD(+)], cytoplasmic (GPD1)
2. Isotetradecanoyl-CoA + Glycerol 3-phosphate => Coenzyme A + LysoPA(i-14:0/0:0); enzyme: Glycerol-3-phosphate acyltransferase (GPAM)
3. LysoPA(i-14:0/0:0) + Anteisotridecanoyl-CoA => PA(i-14:0/a-13:0) + Coenzyme A; enzyme: 1-Acyl-sn-glycerol-3-phosphate acyltransferase epsilon (AGPAT5)
4. Cytidine triphosphate + PA(i-14:0/a-13:0) => Pyrophosphate + CDP-DG(i-14:0/a-13:0); enzyme: Phosphatidate cytidylyltransferase 2 (CDS2)
5. CDP-DG(i-14:0/a-13:0) + Glycerol 3-phosphate => PGP(i-14:0/a-13:0) + Cytidine monophosphate; enzyme: CDP-diacylglycerol--glycerol-3-phosphate 3-phosphatidyltransferase, mitochondrial (PGS1)

## References
PMID 16678169, PMID 21173190, PMID 22409430, PMID 16460752